One subsystem of 657318.4 (emmamglass/Bacterial_Pathogens_GENRE_Database), a genome-scale metabolic model of Agathobacter rectalis DSM 17629: 6 reactions and 2 genes.
The model file names no subsystems; reactions are grouped by the subsystem or pathway that their identifiers have in BiGG, VMH, KEGG or MetaCyc, so a group may be only a fragment of its pathway.
The model names genes by KEGG entries, such as lgl:AO203_08880. These are probably homologs, not this organism's own genes.

- trans-4-Carboxymethylenebut-2-en-4-olide + H2O <-> Maleylacetate + H+ in the cytosol. 4-carboxymethylenebut-2-en-4-olide lactonohydrolase (EC 3.1.1.45), encoded by lgl:AO203_08880.
- 4-Carboxymethylenebut-2-en-4-olide + H2O <-> H+ + Maleylacetate in the cytosol. 4-Carboxymethylenebut-2-en-4-olide lactonohydrolase (EC 3.1.1.45), encoded by lgl:AO203_08880.
- 2,5-Dichloro-carboxymethylenebut-2-en-4-olide + H2O -> 2,5-Dichloro-4-oxohex-2-enedioate + H+ in the cytosol. 4-carboxymethylenebut-2-en-4-olide lactonohydrolase (EC 3.1.1.45), encoded by lgl:AO203_08880.
- 2,3,5-Trichlorodienelactone + H2O -> 2,3,5-Trichloromaleylacetate + H+ in the cytosol. 2,3,5-trichlorodienelactone lactonohydrolase (EC 3.1.1.45), encoded by lgl:AO203_08880.
- Protoanemonin + H2O <-> cis-Acetylacrylate + H+ in the cytosol. Protoanemonin lactonohydrolase (EC 3.1.1.45), encoded by lgl:AO203_08880.
- Chloroacetic acid + H2O <-> Cl- + H+ + Glycolate in the cytosol. Chloroacetic acid halidohydrolase (EC 3.8.1.2, 3.8.1.3), encoded by tch:CHITON_1290.

Subsystem: Chlorocyclohexane and chlorobenzene degradation